AGORA2 Escherichia coli 2860650, a genome-scale metabolic model of Escherichia coli 2860650: subsystems with one or two reactions

Toluene degradation
- (Hydroxymethylphenyl)succinyl-CoA + Nicotinamide adenine dinucleotide ⇌ Benzoylsuccinyl-CoA + proton + Nicotinamide adenine dinucleotide - reduced in the cytosol. (3S)-3-Hydroxyacyl-CoA:NAD+ oxidoreductase, encoded by EC2860650_RS23130 or EC2860650_RS14665.
- 4-Methylmuconolactone ⇌ 3-Methylmuconolactone in the cytosol. 4-Carboxymethyl-4-methylbut-2-en-1,4-olide methylmutase, encoded by WP_001295318.1.

Carbon fixation pathways in prokaryotes
- 3-hydroxypropanoyl-CoA(4-) ⇌ Water + acryloyl-CoA(4-) in the cytosol. 3-Hydroxypropionyl-CoA hydro-lyase, encoded by (EC2860650_RS23130 or EC2860650_RS14665) or (WP_001398978.1 or EC2860650_RS10020).

Glycine, serine and threonine metabolism
- 2-Aminobut-2-enoate + Water ⇌ 2-Oxobutanoate + Ammonium in the cytosol. 2-Aminobut-2-enoate aminohydrolase (spontaneous), encoded by EC2860650_RS12485.

Atrazine degradation
- Biuret + Water ⇌ Allophanate + Ammonium in the cytosol. biuret amidohydrolase, encoded by WP_000115001.1 or WP_001399448.1 or EC2860650_RS01500 or EC2860650_RS20275.
- Biuret + Water + proton ⇌ Carbon dioxide + Ammonium + Urea in the cytosol. Biuret amidohydrolase, encoded by WP_000115001.1 or WP_001399448.1 or EC2860650_RS20275 or EC2860650_RS01500.

Transport, extracellular
- Benzamide [extracellular space] ⇌ Benzamide [periplasm]. Benzamide diffusion extracellular to periplasm, no gene assigned.

C5-branched dibasic acid metabolism
- (3S)-Citryl-CoA ⇌ Acetyl-CoA + proton + Oxaloacetate in the cytosol. (3S)-citryl-CoA oxaloacetate-lyase (acetyl-CoA-forming), encoded by WP_000478706.1 or EC2860650_RS07895.

Steroid metabolism
- 25(S)-trihydroxycoprostanoyl-CoA + Nicotinamide adenine dinucleotide ⇌ 3a,7a-Dihydroxy-5b-24-oxocholestanoyl-CoA + proton + Nicotinamide adenine dinucleotide - reduced in the cytosol. 3alpha,7alpha,24-trihydroxy-5beta-cholestanoyl-CoA oxidoreductase (NAD), encoded by EC2860650_RS14665 or EC2860650_RS23130.
- 11-deoxycorticosterone ⇌ 20-Hydroxy-3-oxopregn-4-en-21-al in the cytosol. 11-Deoxycorticosterone ketol-isomerase, encoded by WP_000700891.1 or EC2860650_RS17255.

Biosynthesis of siderophore group nonribosomal peptides
- Water + Isochorismate → 2,3-Dihydro-2,3-dihydroxybenzoate + Pyruvate in the cytosol. isochorismatase (EC 3.3.2.1), encoded by EC2860650_RS04735 or WP_001007142.1.
- 2,3-Dihydro-2,3-dihydroxybenzoate + Nicotinamide adenine dinucleotide ⇌ 2,3-Dihydroxybenzoate + proton + Nicotinamide adenine dinucleotide - reduced in the cytosol. 2,3-dihydro-2,3-dihydroxybenzoate dehydrogenase (EC 1.3.1.28), encoded by EC2860650_RS04740.

Nicotine degradation
- 2,3-Dimethylmalate ⇌ Propionate + Pyruvate in the cytosol. 2,3-Dimethylmalate pyruvate-lyase, encoded by WP_000639996.1.

Primary amine metabolism
- Flavin adenine dinucleotide oxidized + Water + trimethylamine → Flavin adenine dinucleotide reduced + proton + Trimethylamine N-oxide in the cytosol. NADH:trimethylamine-N-oxide oxidoreductase, irreversible, encoded by EC2860650_RS12255 or EC2860650_RS07380.
- 2 proton + Nicotinamide adenine dinucleotide - reduced + Trimethylamine N-oxide → Water + Nicotinamide adenine dinucleotide + trimethylamine in the cytosol. NADH:trimethylamine-N-oxide oxidorductase, irreversible, encoded by EC2860650_RS12255 or EC2860650_RS07380.

Diterpenoid biosynthesis
- 2-Oxoglutarate + Gibberellin A9 + O2 ⇌ Carbon dioxide + Gibberellin A4 + Succinate in the cytosol. (Gibberellin-9),2-oxoglutarate:oxygen oxidoreductase (3beta-hydroxylating), encoded by WP_001398698.1.
- 2-Oxoglutarate + Gibberellin 20 + O2 → Carbon dioxide + Gibberellin 1 + Succinate in the cytosol. (Gibberellin-20),2-oxoglutarate:oxygen oxidoreductase (3beta-hydroxylating), encoded by WP_001398698.1.

Heparan sulfate degradation
- Water + Lactulose → D-Fructose + D-Galactose in the cytosol. B-galactosidase (Lactulose), encoded by 1116022.3.701_12.peg.

tRNA Charging
- L-Glutamyl-tRNA(Glu) + proton + Nicotinamide adenine dinucleotide phosphate - reduced → L-Glutamate 1-semialdehyde + Nicotinamide adenine dinucleotide phosphate + tRNA (Glu) in the cytosol. glutamyl-tRNA reductase (EC 1.2.1.70), encoded by WP_000173200.1 or EC2860650_RS08885.
- ATP + L-glutamate + tRNA (Glu) → AMP + L-Glutamyl-tRNA(Glu) + Diphosphate in the cytosol. Glutamyl-tRNA synthetase (EC 6.1.1.17), encoded by EC2860650_RS14920.

Glycosphingolipid metabolism
- gibberellin A1(1-) + Water → GA2 + D-Galactose in the cytosol. Beta-Galactosidase (EC 3.2.1.23), encoded by EC2860650_RS03550.

Arachidonic acid metabolism
- 5(S)-HPETE(1-) + 2 Reduced glutathione → 5(S)-HETE + Oxidized glutathione + Water in the cytosol. Glutathione Peroxidase (EC 1.11.1.9), encoded by WP_001154187.1 or EC2860650_RS11795.

Bile acid synthesis
- 3a,7a-Dihydroxy-5b-24-oxocholestanoyl-CoA + Coenzyme A → chenodeoxycholoyl coenzyme a + Propanoyl-CoA in the cytosol. Propanoyl Coenzyme A C-Acyltransferase cytosolic, encoded by EC2860650_RS13070 or WP_001355815.1.
- Nicotinamide adenine dinucleotide + 5beta-cholestane-3alpha,7alpha,26-triol ⇌ proton + Nicotinamide adenine dinucleotide - reduced + 3alpha,7alpha-dihydroxy-5beta-cholestan-26-al in the cytosol. Alcohol Dehydrogenase Bile Acid Biosynthesis, encoded by EC2860650_RS25595 or EC2860650_RS21675 or WP_000737335.1 or EC2860650_RS03465 or EC2860650_RS10590 or EC2860650_RS09040.

Histone phosphorylation
- Protein serine ⇌ [Protein]-D-serine in the cytosol. [Protein]-L-serine epimerase, encoded by EC2860650_RS23870 or WP_000201827.1.
- ATP + Protein histidine → ADP + proton + Protein N-pros-phosphohistidine in the cytosol. ATP:protein-L-histidine N(pi)-phosphotransferase, encoded by WP_001399155.1 or EC2860650_RS19410 or EC2860650_RS14445.

Limonene and pinene degradation
- cis-2-Methyl-5-isopropylhexa-2,5-dienal + Water + Nicotinamide adenine dinucleotide ⇌ cis-2-Methyl-5-isopropylhexa-2,5-dienoic acid + 2 proton + Nicotinamide adenine dinucleotide - reduced in the cytosol. cis-2-Methyl-5-isopropylhexa-2,5-dienal dehydrogenase, encoded by WP_001289162.1 or WP_000799956.1 or EC2860650_RS20965.
- Water + Nicotinamide adenine dinucleotide + trans-2-Methyl-5-isopropylhexa-2,5-dienal ⇌ 2 proton + Nicotinamide adenine dinucleotide - reduced + trans-2-Methyl-5-isopropylhexa-2,5-dienoic acid in the cytosol. trans-2-Methyl-5-isopropylhexa-2,5-dienal dehydrogenase, encoded by EC2860650_RS20965 or WP_000799956.1 or WP_001289162.1.

Naphthalene degradation
- 2-Methylnaphthalene + Fumarate → Naphthyl-2-methyl-succinic acid in the cytosol. Spore photoproduct lyase (EC 4.1.99.-), encoded by WP_001076997.1.
- Naphthyl-2-methyl-succinic acid + Succinyl-CoA ⇌ Naphthyl-2-methyl-succinyl-CoA + Succinate in the cytosol. Acetyl-CoA:acetoacetyl-CoA transferase, alpha subunit (EC 2.8.3.8) (EC 2.8.3.-), encoded by EC2860650_RS11705 and EC2860650_RS11705.

D-Arginine and D-ornithine metabolism
- Ornithine ⇌ D-ornithinium(1+) in the cytosol. Ornithine racemase, encoded by EC2860650_RS14665 or EC2860650_RS23130.

Cyanoamino acid metabolism
- (Z)-Phenylacetaldehyde oxime ⇌ Benzyl cyanide + Water in the cytosol. (Z)-phenylacetaldehyde-oxime hydro-lyase, encoded by EC2860650_RS08780 or EC2860650_RS24335 or WP_000197837.1.

CoA catabolism
- Water + pantetheine → cysteaminium + (R)-Pantothenate in the cytosol. (R)-Pantetheine Amidohydrolase (EC 3.5.1.92), encoded by EC2860650_RS11975 or WP_000368501.1.
- N-[(R)-pantothenoyl]-L-cysteinate + ATP ⇌ N-((R)-4-Phosphopantothenoyl)-L-cysteine + ADP + proton in the cytosol. ATP:Pantothenate 4-Phosphotransferase (EC 2.7.1.33), encoded by EC2860650_RS23900.

Oxidative phosphorylation
- Water + Diphosphate → proton + 2 hydrogenphosphate in the cytosol. Inorganic Diphosphatase (EC 3.6.1.1), encoded by WP_000055075.1 or EC2860650_RS25410.

Lipoate metabolism
- ATP + Lipoate ⇌ lipoyl-AMP(1-) + Diphosphate in the cytosol. RE1944 (EC 2.3.1.65), encoded by EC2860650_RS26235 or EC2860650_RS26240.

Carbon fixation in photosynthetic organisms
- Water + Sedoheptulose 1,7-bisphosphate → hydrogenphosphate + Sedoheptulose 7-phosphate in the cytosol. Sedoheptulose 1,7-bisphosphate 1-phosphohydrolase, encoded by EC2860650_RS13005.

Isoquinoline alkaloid biosynthesis
- S-Adenosyl-L-methionine + Phospholipid olefinic fatty acid ⇌ S-Adenosyl-L-homocysteine + proton + Phospholipid methylene fatty acid in the cytosol. S-Adenosyl-L-methionine:unsaturated-phospholipid methyltransferase, encoded by EC2860650_RS23075.

Selenoamino acid metabolism
- Water + Se-Adenosylselenohomocysteine → Adenosine + Selenohomocysteine in the cytosol. Se-Adenosylselenohomocysteine Hydrolase (EC 3.3.1.1), encoded by WP_001007142.1.
- ATP + Water + Selenide → AMP + hydrogenphosphate + Selenophosphate in the cytosol. Selenophosphate Synthase (EC 2.7.9.3), encoded by EC2860650_RS12075 or WP_000371934.1.